Cardiolipin Biosynthesis CL(18:1(9Z)/20:2(11Z,14Z)/18:0/16:1(9Z)) (SMP0215185)

Organism: Homo sapiens
Category: Metabolic

Description
Cardiolipin (CL) is an important component of the inner mitochondrial membrane where it constitutes about 20% of the total lipid composition. It is essential for the optimal function of numerous enzymes that are involved in mitochondrial energy metabolism (Wikipedia). Cardiolipin biosynthesis occurs mainly in the mitochondria, but there also exists an alternative synthesis route for CDP-diacylglycerol that takes place in the endoplasmic reticulum. This second route may supplement this pathway. All membrane-localized enzymes are coloured dark green in the image. First, dihydroxyacetone phosphate (or glycerone phosphate) from glycolysis is used by the cytosolic enzyme glycerol-3-phosphate dehydrogenase [NAD(+)] to synthesize sn-glycerol 3-phosphate. Second, the mitochondrial outer membrane enzyme glycerol-3-phosphate acyltransferase esterifies an acyl-group to the sn-1 position of sn-glycerol 3-phosphate to form 1-acyl-sn-glycerol 3-phosphate (lysophosphatidic acid or LPA). Third, the enzyme 1-acyl-sn-glycerol-3-phosphate acyltransferase converts LPA into phosphatidic acid (PA or 1,2-diacyl-sn-glycerol 3-phosphate) by esterifying an acyl-group to the sn-2 position of the glycerol backbone. PA is then transferred to the inner mitochondrial membrane to continue cardiolipin synthesis. Fourth, magnesium-dependent phosphatidate cytidylyltransferase catalyzes the conversion of PA into CDP-diacylglycerol. Fifth, CDP-diacylglycerol--glycerol-3-phosphate 3-phosphatidyltransferase synthesizes phosphatidylglycerophosphate (PGP). Sixth, phosphatidylglycerophosphatase and protein-tyrosine phosphatase dephosphorylates PGP to form phosphatidylglycerol (PG). Last, cardiolipin synthase catalyzes the synthesis of cardiolipin by transferring a phosphatidyl group from a second CDP-diacylglycerol to PG. It requires a divalent metal cation cofactor.

Proteins
Glycerol-3-phosphate dehydrogenase [NAD(+)], cytoplasmic (GPD1, P21695); 1-Acyl-sn-glycerol-3-phosphate acyltransferase epsilon (AGPAT5, Q9NUQ2); Phosphatidate cytidylyltransferase 2 (CDS2, O95674); CDP-diacylglycerol--glycerol-3-phosphate 3-phosphatidyltransferase, mitochondrial (PGS1, Q32NB8); Phosphatidylglycerophosphatase and protein-tyrosine phosphatase 1 (PTPMT1, Q8WUK0); Cardiolipin synthase (CRLS1, Q9UJA2); Glycerol-3-phosphate acyltransferase

Genes in the diagram
GPAM

Metabolites
CDP-DG(18:0/16:1(9Z)); Coenzyme A; Cytidine monophosphate; Cytidine triphosphate; Dihydroxyacetone phosphate; Eicosadienoyl-CoA; Glycerol 3-phosphate; Hydrogen Ion; LysoPA(18:1(9Z)/0:0); NAD; NADH; Oleoyl-CoA; PA(18:1(9Z)/20:2(11Z,14Z)); PG(16:0/16:0); Phosphate; Pyrophosphate; Water

Reactions among these elements
1. Dihydroxyacetone phosphate + NADH => Glycerol 3-phosphate + NAD; catalyst: Glycerol-3-phosphate dehydrogenase [NAD(+)], cytoplasmic (GPD1)
2. Oleoyl-CoA + Glycerol 3-phosphate => Coenzyme A + LysoPA(18:1(9Z)/0:0); catalyst: Glycerol-3-phosphate acyltransferase (GPAM), glycerol-3-phosphate acyltransferase
3. LysoPA(18:1(9Z)/0:0) + Eicosadienoyl-CoA => Coenzyme A + PA(18:1(9Z)/20:2(11Z,14Z)); catalyst: 1-Acyl-sn-glycerol-3-phosphate acyltransferase epsilon

References
PMID 16678169, PMID 21173190, PMID 22409430, PMID 16460752, PMID 24549054, PMID 7772607, PMID 14702039, PMID 17974005